AGORA2 Blautia gnavus ERR1022310: Valine, leucine, and isoleucine metabolism
Organism: Blautia gnavus ERR1022310
20 reactions and 13 genes.

1. (R)-2,3-Dihydroxy-3-methylpentanoate:NADP+ oxidoreductase (23DHMPO), EC 1.1.1.86
   (R)-2,3-Dihydroxy-3-methylpentanoate + NADP+ <-> (R)-3-Hydroxy-3-methyl-2-oxopentanoate + H+ + NADPH  (cytosol)
   Genes: ERR1022310.contigs.RAST.CDS.1741
   MetaNetX MNXR83171

2. (S)-2-Aceto-2-hydroxybutanoate isomerase (2AHBUTI), EC 1.1.1.86, 5.4.99.3
   (S)-2-Aceto-2-hydroxybutanoate <-> (R)-3-Hydroxy-3-methyl-2-oxopentanoate  (cytosol)
   Genes: ERR1022310.contigs.RAST.CDS.1741
   MetaNetX MNXR76597

3. dihydroxy-acid dehydratase (2,3-dihydroxy-3-methylbutanoate) (DHAD1), EC 4.2.1.9
   (R)-2,3-Dihydroxy-3-methylbutanoate -> 3-methyl-2-oxobutanoate + H2O  (cytosol)
   Genes: ERR1022310.contigs.RAST.CDS.2696 or ERR1022310.contigs.RAST.CDS.1702
   MetaNetX MNXR68691

4. 3-methyl-2-oxobutanoate synthase (3MOBS), EC 2.3.3.13, 4.1.3.12
   3-Carboxy-3-hydroxy-4-methylpentanoate + CoA + H+ <-> 3-methyl-2-oxobutanoate + Acetyl-CoA + H2O  (cytosol)
   Genes: ERR1022310.contigs.RAST.CDS.699
   MetaNetX MNXR3135

5. Valine Transaminase (VALTA), EC 2.6.1.42, 2.6.1.6
   2-Oxoglutarate + L-valine <-> 3-methyl-2-oxobutanoate + L-glutamate  (cytosol)
   Genes: ERR1022310.contigs.RAST.CDS.2279
   KEGG R01214; MetaNetX MNXR96230

6. Isoleucine Transaminase (ILETA), EC 2.6.1.42
   2-Oxoglutarate + L-isoleucine <-> 3-methyl-2-oxopentanoate + L-glutamate  (cytosol)
   Genes: ERR1022310.contigs.RAST.CDS.2279
   Rhea 24804; KEGG R02199; MetaNetX MNXR96228

7. 2-oxoisovalerate dehydrogenase (acylating; 3-methyl-2-oxopentanoate) (OIVD3), EC 1.2.1.25
   3-methyl-2-oxopentanoate + CoA + NAD+ -> 2-methylbutanoyl-CoA(4-) + CO2 + NADH  (cytosol)
   MetaNetX MNXR79602

8. Leucine Transaminase (LEUTA), EC 2.6.1.42, 2.6.1.6, 2.6.1.67
   2-Oxoglutarate + L-leucine <-> 4-methyl-2-oxopentanoate + L-glutamate  (cytosol)
   Genes: ERR1022310.contigs.RAST.CDS.2279
   Rhea 18324; KEGG R01090; MetaNetX MNXR96229

9. 2-oxoisovalerate dehydrogenase (acylating; 4-methyl-2-oxopentaoate) (OIVD1r), EC 1.2.1.25
   4-methyl-2-oxopentanoate + CoA + NAD+ <-> CO2 + Isovaleryl-CoA + NADH  (cytosol)
   MetaNetX MNXR3955

10. Dihydroxy-acid dehydratase (2,3-dihydroxy-3-methylpentanoate) (DHAD2), EC 4.2.1.9
   (R)-2,3-Dihydroxy-3-methylpentanoate -> 3-methyl-2-oxopentanoate + H2O  (cytosol)
   Genes: ERR1022310.contigs.RAST.CDS.1702 or ERR1022310.contigs.RAST.CDS.2696
   MetaNetX MNXR79704

11. 3-isopropylmalate dehydrogenase (EC 1.1.1.85) (IPMDr)
   3-Carboxy-2-hydroxy-4-methylpentanoate + NAD+ <-> 3-Carboxy-4-methyl-2-oxopentanoate + H+ + NADH  (cytosol)
   Genes: ERR1022310.contigs.RAST.CDS.2695
   MetaNetX MNXR3132

12. 3-isopropylmalate dehydratase (IPPMIa), EC 4.2.1.33
   3-Carboxy-2-hydroxy-4-methylpentanoate <-> 2-Isopropylmaleate + H2O  (cytosol)
   Genes: ERR1022310.contigs.RAST.CDS.1916 or ERR1022310.contigs.RAST.CDS.1917 or (ERR1022310.contigs.RAST.CDS.1917 and ERR1022310.contigs.RAST.CDS.1916)
   MetaNetX MNXR3134

13. 2-isopropylmalate hydratase (IPPMIb), EC 4.2.1.33
   2-Isopropylmaleate + H2O <-> 3-Carboxy-3-hydroxy-4-methylpentanoate  (cytosol)
   Genes: ERR1022310.contigs.RAST.CDS.1916 or ERR1022310.contigs.RAST.CDS.1917 or (ERR1022310.contigs.RAST.CDS.1916 and ERR1022310.contigs.RAST.CDS.1917)
   MetaNetX MNXR3133

14. ketol-acid reductoisomerase (2,3-dihydroxy-3-methylbutanoate) (KARA1), EC 1.1.1.86
   (R)-2,3-Dihydroxy-3-methylbutanoate + NADP+ <-> (S)-2-Acetolactate + H+ + NADPH  (cytosol)
   Genes: ERR1022310.contigs.RAST.CDS.1741
   MetaNetX MNXR69294

15. 2-Acetolactate pyruvate-lyase (carboxylating) (ACLS_b), EC 2.2.1.6
   (S)-2-Acetolactate + Thiamine diphosphate <-> Hydroxy ethyl Thiamin diphosphate + Pyruvate  (cytosol)
   Genes: (ERR1022310.contigs.RAST.CDS.1740 or ERR1022310.contigs.RAST.CDS.2278) and (ERR1022310.contigs.RAST.CDS.2277 or ERR1022310.contigs.RAST.CDS.2697)
   MetaNetX MNXR70454

16. (S)-2-Aceto-2-hydroxybutanoate pyruvate-lyase (carboxylating) (ACHBPL), EC 2.2.1.6
   2-Oxobutanoate + Hydroxy ethyl Thiamin diphosphate <-> (S)-2-Aceto-2-hydroxybutanoate + Thiamine diphosphate  (cytosol)
   Genes: (ERR1022310.contigs.RAST.CDS.1740 or ERR1022310.contigs.RAST.CDS.2278) and (ERR1022310.contigs.RAST.CDS.2277 or ERR1022310.contigs.RAST.CDS.2697)
   MetaNetX MNXR79679

17. pyruvatethiamin diphosphate acetaldehydetransferase (ACLS_a), EC 2.2.1.6
   H+ + Pyruvate + Thiamine diphosphate -> CO2 + Hydroxy ethyl Thiamin diphosphate  (cytosol)
   Genes: (ERR1022310.contigs.RAST.CDS.2278 or ERR1022310.contigs.RAST.CDS.1740) and (ERR1022310.contigs.RAST.CDS.2697 or ERR1022310.contigs.RAST.CDS.2277)
   MetaNetX MNXR73600

18. (S)-2-Acetolactate isomerase (ALACI), EC 5.4.99.3, 1.1.1.86
   (S)-2-Acetolactate <-> 2-Oxo-3-hydroxyisovalerate  (cytosol)
   Genes: ERR1022310.contigs.RAST.CDS.1741
   MetaNetX MNXR74397

19. ketol-acid reductoisomerase (2,3-dihydroxy-3-methylbutanoate) (KARA3), EC 1.1.1.86
   (R)-2,3-Dihydroxy-3-methylbutanoate + NADP+ <-> 2-Oxo-3-hydroxyisovalerate + H+ + NADPH  (cytosol)
   Genes: ERR1022310.contigs.RAST.CDS.1741
   MetaNetX MNXR74267

20. methylmalonate-semialdehyde dehydrogenase (propanol) (MMSAD2), EC 1.2.1.27
   CoA + NAD+ + Propanal -> H+ + NADH + Propanoyl-CoA  (cytosol)
   Genes: ERR1022310.contigs.RAST.CDS.454
   MetaNetX MNXR3606